Pathway: Proteasome - Rhodococcus sp. M8
KEGG pathway rhmm03050
Organism: Rhodococcus sp. M8 (Prokaryotes > Bacteria > Actinomycetota > Rhodococcus)
Genes are placed on KEGG's reference pathway by orthology. The organism may not use every step.
Only part of this genome's gene assignments is listed here.
Class: Genetic Information Processing > Folding, sorting and degradation

## Genes
  prcA (ISO16_03445): proteasome alpha subunit [K03432; EC 3.4.25.1]
  prcB (ISO16_03440): proteasome beta subunit [K03433; EC 3.4.25.1]
